Pyruvate metabolism in Carnobacterium maltaromaticum
Subsystem of Carnobacterium_maltaromaticum_A39_bc83__testmultiplegenomes.RAST.fbamodel (TheMEMOLab/SalmonMicrobialGenomeAtlas_SMGA), a genome-scale metabolic model of Carnobacterium maltaromaticum. It holds 5 reactions and 5 genes.
The model file names no subsystems; reactions are grouped by the subsystem or pathway that their identifiers have in BiGG, VMH, KEGG or MetaCyc, so a group may be only a fragment of its pathway.

- NAD + D-Lactate <-> NADH + Pyruvate + H+ in the cytosol_0. Lactate NAD plus oxidoreductase (EC 1.1.1.28), encoded by Carnobacterium_maltaromaticum_A39_bc83__testmultiplegenomes.RAST.CDS.65.
- CoA + Pyruvate -> Acetyl-CoA + Formate in the cytosol_0. Acetyl-CoA:formate C-acetyltransferase (EC 2.3.1.54), encoded by Carnobacterium_maltaromaticum_A39_bc83__testmultiplegenomes.RAST.CDS.1850.
- NADP + L-Malate -> NADPH + CO2 + Pyruvate in the cytosol_0. (S)-Malate:NADP+ oxidoreductase(oxaloacetate-decarboxylating) (EC 1.1.1.40), encoded by Carnobacterium_maltaromaticum_A39_bc83__testmultiplegenomes.RAST.CDS.37.
- (R)-S-Lactoylglutathione <-> GSH + 2-Oxopropanal in the cytosol_0. S Lactoylglutathione methylglyoxal lyase isomerizing (EC 4.4.1.5), encoded by Carnobacterium_maltaromaticum_A39_bc83__testmultiplegenomes.RAST.CDS.2892.
- H2O + Acetylphosphate -> Phosphate + Acetate + H+ in the cytosol_0. Acetyl phosphate phosphohydrolase (EC 3.6.1.7), encoded by Carnobacterium_maltaromaticum_A39_bc83__testmultiplegenomes.RAST.CDS.2417.